Cardiolipin Biosynthesis CL(18:1(11Z)/20:0/20:4(8Z,11Z,14Z,17Z)/20:4(8Z,11Z,14Z,17Z)) (SMP0085214, PW086232)

Organism: Caenorhabditis elegans
Category: Metabolite Pathway / Metabolic

Description
Cardiolipin (CL) is an important component of the inner mitochondrial membrane where it constitutes about 20% of the total lipid composition. It is essential for the optimal function of numerous enzymes that are involved in mitochondrial energy metabolism (Wikipedia). Cardiolipin biosynthesis occurs mainly in the mitochondria, but there also exists an alternative synthesis route for CDP-diacylglycerol that takes place in the endoplasmic reticulum. This second route may supplement this pathway. All membrane-localized enzymes are coloured dark green in the image. First, dihydroxyacetone phosphate (or glycerone phosphate) from glycolysis is used by the cytosolic enzyme glycerol-3-phosphate dehydrogenase [NAD(+)] to synthesize sn-glycerol 3-phosphate. Second, the mitochondrial outer membrane enzyme glycerol-3-phosphate acyltransferase esterifies an acyl-group to the sn-1 position of sn-glycerol 3-phosphate to form 1-acyl-sn-glycerol 3-phosphate (lysophosphatidic acid or LPA). Third, the enzyme 1-acyl-sn-glycerol-3-phosphate acyltransferase converts LPA into phosphatidic acid (PA or 1,2-diacyl-sn-glycerol 3-phosphate) by esterifying an acyl-group to the sn-2 position of the glycerol backbone. PA is then transferred to the inner mitochondrial membrane to continue cardiolipin synthesis. Fourth, magnesium-dependent phosphatidate cytidylyltransferase catalyzes the conversion of PA into CDP-diacylglycerol. Fifth, CDP-diacylglycerol--glycerol-3-phosphate 3-phosphatidyltransferase synthesizes phosphatidylglycerophosphate (PGP). Sixth, phosphatidylglycerophosphatase and protein-tyrosine phosphatase dephosphorylates PGP to form phosphatidylglycerol (PG). Last, cardiolipin synthase catalyzes the synthesis of cardiolipin by transferring a phosphatidyl group from a second CDP-diacylglycerol to PG.

Proteins
Probable glycerol-3-phosphate dehydrogenase 2 (gpdh-2, P34517); Probable cardiolipin synthase (CMP-forming) (crls-1, O01916); Uncharacterized protein (F13D11.3, Q19388); CDP-diacylglycerol--glycerol-3-phosphate 3-phosphatidyltransferase (pgs-1, Q9BL79); Phosphatidate cytidylyltransferase (cdgs-1, P53439); Putative 1-acyl-sn-glycerol-3-phosphate acyltransferase acl-1 (acl-1, Q93841); Probable glycerol-3-phosphate acyltransferase, mitochondrial (acl-6, Q22949)

Metabolites
CDP-DG(18:1(11Z)/20:0); CDP-DG(20:4(8Z,11Z,14Z,17Z)/20:4(8Z,11Z,14Z,17Z)); CL(18:1(11Z)/20:0/20:4(8Z,11Z,14Z,17Z)/20:4(8Z,11Z,14Z,17Z)); Coenzyme A; Cytidine monophosphate; Cytidine triphosphate; Dihydroxyacetone phosphate; Eicosanoyl-CoA; Glycerol 3-phosphate; Hydrogen Ion; LPA(18:1(11Z)/0:0); NAD; NADH; PA(18:1(11Z)/20:0); PG(18:1(11Z)/20:0); PGP(18:1(11Z)/20:0); Phosphate; Pyrophosphate; Water; cis-Vaccenoyl-CoA

Steps
1. NADH + Dihydroxyacetone phosphate + Hydrogen Ion => NAD + Glycerol 3-phosphate; catalysed by Glycerol-3-phosphate dehydrogenase [NAD(+)], cytoplasmic (gpdh-2)
2. Glycerol 3-phosphate + cis-Vaccenoyl-CoA => Coenzyme A + LPA(18:1(11Z)/0:0); catalysed by Probable glycerol-3-phosphate acyltransferase, mitochondrial (acl-6)
3. Eicosanoyl-CoA + LPA(18:1(11Z)/0:0) => Coenzyme A + PA(18:1(11Z)/20:0); catalysed by Putative 1-acyl-sn-glycerol-3-phosphate acyltransferase acl-1 (acl-1)
4. Transport: PA(18:1(11Z)/20:0) [Mitochondrial Outer Membrane] => PA(18:1(11Z)/20:0) [Mitochondrial Inner Membrane]
5. Cytidine triphosphate + PA(18:1(11Z)/20:0) => Pyrophosphate + CDP-DG(18:1(11Z)/20:0); catalysed by Phosphatidate cytidylyltransferase (cdgs-1); EC 2.7.7.41
6. CDP-DG(18:1(11Z)/20:0) + Glycerol 3-phosphate => Cytidine monophosphate + PGP(18:1(11Z)/20:0); catalysed by CDP-diacylglycerol--glycerol-3-phosphate 3-phosphatidyltransferase (pgs-1); EC 2.7.8.5
7. Water + PGP(18:1(11Z)/20:0) => PG(18:1(11Z)/20:0) + Phosphate; catalysed by Uncharacterized protein (F13D11.3)
8. PG(18:1(11Z)/20:0) + CDP-DG(20:4(8Z,11Z,14Z,17Z)/20:4(8Z,11Z,14Z,17Z)) => Cytidine monophosphate + CL(18:1(11Z)/20:0/20:4(8Z,11Z,14Z,17Z)/20:4(8Z,11Z,14Z,17Z)); catalysed by Probable cardiolipin synthase (CMP-forming) (crls-1)

Linked pathways
Glycolysis via Dihydroxyacetone phosphate

References
PMID 22409430, PMID 28978773, PMID 26121959, PMID 7906398, PMID 9851916, PMID 24449268